# Biosynthesis of cofactors - Microvirga terrae
KEGG pathway mtez01240
Organism: Microvirga terrae (Prokaryotes > Bacteria > Alphaproteobacteria > Microvirga)
Genes are placed on KEGG's reference pathway by orthology. The organism may not use every step.
Only part of this genome's gene assignments is listed here.
Class: Pathway map

Pyrimidine ribonucleotide biosynthesis, UMP => UDP/UTP,CDP/CTP (module M00052, complete in this genome):
1. UMP <=> UDP. ATP + UMP <=> ADP + UDP (R00158, EC 2.7.4.22). Catalysed by uridylate kinase: pyrH (HPT29_012790).
2. UDP <=> UTP. ATP + UDP <=> ADP + UTP (R00156, EC 2.7.4.6). Catalysed by nucleoside-diphosphate kinase: ndk (HPT29_015370).
3. UTP => CTP. ATP + UTP + Ammonia <=> ADP + Orthophosphate + CTP (R00571, EC 6.3.4.2). Catalysed by CTP synthase: HPT29_012915. Alternatively: ATP + UTP + L-Glutamine + H2O <=> ADP + Orthophosphate + CTP + L-Glutamate (R00573, EC 6.3.4.2). Catalysed by CTP synthase: HPT29_012915.
4. CTP <=> CDP. ATP + CDP <=> ADP + CTP (R00570, EC 2.7.4.6). Catalysed by nucleoside-diphosphate kinase: ndk.

Coenzyme A biosynthesis, pantothenate => CoA (module M00120, complete in this genome):
1. Pantothenate => D-4'-Phosphopantothenate. ATP + Pantothenate <=> ADP + D-4'-Phosphopantothenate (R03018, EC 2.7.1.33). Catalysed by type I pantothenate kinase: coaA (HPT29_001055).
2. D-4'-Phosphopantothenate => (R)-4'-Phosphopantothenoyl-L-cysteine. CTP + D-4'-Phosphopantothenate + L-Cysteine <=> CMP + Diphosphate + (R)-4'-Phosphopantothenoyl-L-cysteine (R04231, EC 6.3.2.5). Catalysed by phosphopantothenoylcysteine decarboxylase / phosphopantothenate---cysteine ligase: coaBC (HPT29_024715).
3. (R)-4'-Phosphopantothenoyl-L-cysteine => Pantetheine 4'-phosphate. (R)-4'-Phosphopantothenoyl-L-cysteine <=> Pantetheine 4'-phosphate + CO2 (R03269, EC 4.1.1.36). Catalysed by phosphopantothenoylcysteine decarboxylase / phosphopantothenate---cysteine ligase: coaBC.
4. Pantetheine 4'-phosphate => Dephospho-CoA. ATP + Pantetheine 4'-phosphate <=> Diphosphate + Dephospho-CoA (R03035, EC 2.7.7.3). Catalysed by pantetheine-phosphate adenylyltransferase: coaD (HPT29_010135).
5. Dephospho-CoA => CoA. ATP + Dephospho-CoA <=> ADP + CoA (R00130, EC 2.7.1.24). Catalysed by dephospho-CoA kinase: coaE (HPT29_001100).

Molybdenum cofactor biosynthesis, GTP => molybdenum cofactor (module M00880, complete in this genome):
1. GTP => (8S)-3',8-Cyclo-7,8-dihydroguanosine 5'-triphosphate. GTP + S-Adenosyl-L-methionine + Reduced acceptor <=> (8S)-3',8-Cyclo-7,8-dihydroguanosine 5'-triphosphate + 5'-Deoxyadenosine + L-Methionine + Acceptor (R09394, EC 4.1.99.22). Catalysed by GTP 3',8-cyclase: moaA (HPT29_016935), moaA (HPT29_025975).
2. (8S)-3',8-Cyclo-7,8-dihydroguanosine 5'-triphosphate => Precursor Z. (8S)-3',8-Cyclo-7,8-dihydroguanosine 5'-triphosphate + H2O <=> Precursor Z + Diphosphate (R11372, EC 4.6.1.17). Catalysed by cyclic pyranopterin monophosphate synthase: moaC (HPT29_012875).
3. Precursor Z => Molybdopterin. Precursor Z + 2 Thiocarboxy-[sulfur-carrier protein] <=> Molybdopterin + 2 Sulfur-carrier protein (R09395, EC 2.8.1.12). Catalysed by molybdopterin synthase catalytic subunit: HPT29_006550.
4. Molybdopterin => Adenylated molybdopterin. ATP + Molybdopterin <=> Diphosphate + Adenylated molybdopterin (R09726, EC 2.7.7.75). Catalysed by molybdopterin adenylyltransferase: moaB (HPT29_019170).
5. Adenylated molybdopterin => Molybdoenzyme molybdenum cofactor. Adenylated molybdopterin + Molybdate <=> Molybdoenzyme molybdenum cofactor + AMP + H2O (R09735, EC 2.10.1.1). Catalysed by molybdopterin molybdotransferase: HPT29_012870, HPT29_026140, HPT29_026150.

Adenine ribonucleotide biosynthesis, IMP => ADP,ATP (module M00049, complete in this genome):
1. IMP => N6-(1,2-Dicarboxyethyl)-AMP. GTP + IMP + L-Aspartate <=> GDP + Orthophosphate + N6-(1,2-Dicarboxyethyl)-AMP (R01135, EC 6.3.4.4). Catalysed by adenylosuccinate synthase: HPT29_021625.
2. N6-(1,2-Dicarboxyethyl)-AMP => AMP. N6-(1,2-Dicarboxyethyl)-AMP <=> Fumarate + AMP (R01083, EC 4.3.2.2). Catalysed by adenylosuccinate lyase: purB (HPT29_008705).
3. AMP => ADP. ATP + AMP <=> 2 ADP (R00127, EC 2.7.4.3). Catalysed by adenylate kinase: HPT29_009335, HPT29_021445.
4. ADP => ATP. ATP + NDP <=> ADP + Nucleoside triphosphate (R00331, EC 2.7.4.6). Catalysed by nucleoside-diphosphate kinase: ndk.

Lipoic acid biosynthesis, plants and bacteria, octanoyl-ACP => dihydrolipoyl-E2/H (module M00881, complete in this genome):
1. Octanoyl-[acp] => [Lipoyl-carrier protein E2]-N6-octanoyl-L-lysine. Octanoyl-[acp] + Lipoyl-carrier protein E2 <=> [Lipoyl-carrier protein E2]-N6-octanoyl-L-lysine + Acyl-carrier protein (R12427, EC 2.3.1.181). Catalysed by lipoyl(octanoyl) transferase: lipB (HPT29_009540).
2. [Lipoyl-carrier protein E2]-N6-octanoyl-L-lysine => Enzyme N6-(dihydrolipoyl)lysine. [Lipoyl-carrier protein E2]-N6-octanoyl-L-lysine + [Fe-S] cluster scaffold protein carrying a [4Fe-4S]2+ cluster + 2 S-Adenosyl-L-methionine + 2 Reduced [2Fe-2S] ferredoxin + 8 H+ <=> Enzyme N6-(dihydrolipoyl)lysine + [Fe-S] cluster scaffold protein + 2 Hydrogen sulfide + 4 Fe2+ + 2 L-Methionine + 2 5'-Deoxyadenosine + 2 Oxidized [2Fe-2S] ferredoxin (R12423, EC 2.8.1.8). Catalysed by lipoyl synthase: lipA (HPT29_013020).
3. From the substrate of step 1: Octanoyl-[acp] => [Glycine cleavage system H]-N6-octanoyl-L-lysine. Octanoyl-[acp] + Glycine cleavage system H <=> [Glycine cleavage system H]-N6-octanoyl-L-lysine + Acyl-carrier protein (R12428, EC 2.3.1.181). Catalysed by lipoyl(octanoyl) transferase: lipB.
4. [Glycine cleavage system H]-N6-octanoyl-L-lysine => Dihydrolipoylprotein. [Glycine cleavage system H]-N6-octanoyl-L-lysine + [Fe-S] cluster scaffold protein carrying a [4Fe-4S]2+ cluster + 2 S-Adenosyl-L-methionine + 2 Reduced [2Fe-2S] ferredoxin + 8 H+ <=> Dihydrolipoylprotein + [Fe-S] cluster scaffold protein + 2 Hydrogen sulfide + 4 Fe2+ + 2 L-Methionine + 2 5'-Deoxyadenosine + 2 Oxidized [2Fe-2S] ferredoxin (R12424, EC 2.8.1.8). Catalysed by lipoyl synthase: lipA.

Glutathione biosynthesis, glutamate => glutathione (module M00118, complete in this genome):
1. L-Glutamate => gamma-L-Glutamyl-L-cysteine. ATP + L-Glutamate + L-Cysteine <=> ADP + Orthophosphate + gamma-L-Glutamyl-L-cysteine (R00894, EC 6.3.2.2). Catalysed by glutamate---cysteine ligase: HPT29_019860.
2. gamma-L-Glutamyl-L-cysteine => Glutathione. ATP + gamma-L-Glutamyl-L-cysteine + Glycine <=> ADP + Orthophosphate + Glutathione (R00497, EC 6.3.2.3). Catalysed by glutathione synthase: gshB (HPT29_005105).

Cobalamin biosynthesis, anaerobic, uroporphyrinogen III => sirohydrochlorin => cobyrinate a,c-diamide (module M00924, partly present):
1. Uroporphyrinogen III => Precorrin 2. 2 S-Adenosyl-L-methionine + Uroporphyrinogen III <=> 2 S-Adenosyl-L-homocysteine + Precorrin 2 (R03194, EC 2.1.1.107). Catalysed by uroporphyrin-III C-methyltransferase / precorrin-2 dehydrogenase / sirohydrochlorin ferrochelatase: cysG (HPT29_004635), cysG (HPT29_011770); uroporphyrin-III C-methyltransferase: cobA (HPT29_015780).
2. Precorrin 2 => Sirohydrochlorin. Precorrin 2 + NAD+ <=> Sirohydrochlorin + NADH + H+ (R03947, EC 1.3.1.76). Catalysed by uroporphyrin-III C-methyltransferase / precorrin-2 dehydrogenase / sirohydrochlorin ferrochelatase: cysG.
3. Sirohydrochlorin => Cobalt-sirohydrochlorin. Reaction R05807.
4. Cobalt-sirohydrochlorin => Cobalt-factor III. Cobalt-sirohydrochlorin + S-Adenosyl-L-methionine <=> Cobalt-factor III + S-Adenosyl-L-homocysteine (R05808, EC 2.1.1.151). Catalysed by precorrin-2/cobalt-factor-2 C20-methyltransferase: HPT29_015745.
5. Cobalt-factor III => Cobalt-precorrin 4. S-Adenosyl-L-methionine + Cobalt-factor III + Reduced acceptor <=> S-Adenosyl-L-homocysteine + Cobalt-precorrin 4 + Acceptor (R11580, EC 2.1.1.272). Catalysed by precorrin-3B C17-methyltransferase / cobalt-factor III methyltransferase: cobJ (HPT29_015750).
6. Cobalt-precorrin 4 => Cobalt-precorrin 5A. Cobalt-precorrin 4 + S-Adenosyl-L-methionine <=> Cobalt-precorrin 5A + S-Adenosyl-L-homocysteine (R05810, EC 2.1.1.271). Catalysed by precorrin-4/cobalt-precorrin-4 C11-methyltransferase: cobM (HPT29_015770).
7. Cobalt-precorrin 5A => Cobalt-precorrin 5B. Cobalt-precorrin 5A + H2O <=> Cobalt-precorrin 5B + Acetaldehyde (R07772, EC 3.7.1.12). Catalysed by cobalt-precorrin 5A hydrolase: HPT29_015765.
8. Cobalt-precorrin 5B => Cobalt-precorrin 6. Cobalt-precorrin 5B + S-Adenosyl-L-methionine <=> Cobalt-precorrin 6 + S-Adenosyl-L-homocysteine (R07773, EC 2.1.1.195). Catalysed by cobalt-precorrin-5B (C1)-methyltransferase: HPT29_015775.
9. Cobalt-precorrin 6 => Cobalt-dihydro-precorrin 6. Cobalt-precorrin 6 + NADH + H+ <=> Cobalt-dihydro-precorrin 6 + NAD+ (R05812, EC 1.3.1.106). Catalysed by precorrin-6A/cobalt-precorrin-6A reductase: HPT29_015755.
10. Cobalt-dihydro-precorrin 6 => Cobalt-precorrin 7. Cobalt-dihydro-precorrin 6 + S-Adenosyl-L-methionine <=> Cobalt-precorrin 7 + S-Adenosyl-L-homocysteine + CO2 (R07774, EC 2.1.1.196). Catalysed by precorrin-6B C5,15-methyltransferase / cobalt-precorrin-6B C5,C15-methyltransferase: cbiE (HPT29_015760).
11. Cobalt-precorrin 7 => Cobalt-precorrin 8. Cobalt-precorrin 7 + S-Adenosyl-L-methionine <=> Cobalt-precorrin 8 + S-Adenosyl-L-homocysteine (R07775, EC 2.1.1.289). Catalysed by precorrin-6B C5,15-methyltransferase / cobalt-precorrin-6B C5,C15-methyltransferase: cbiE.
12. Cobalt-precorrin 8 <=> Cobyrinate (R05814, EC 5.4.99.60). Catalysed by precorrin-8X/cobalt-precorrin-8 methylmutase: HPT29_015740.
13. Cobyrinate => Cob(II)yrinate a,c diamide. Cobyrinate + 2 L-Glutamine + 2 ATP + 2 H2O <=> Cob(II)yrinate a,c diamide + 2 L-Glutamate + 2 ADP + 2 Orthophosphate (R05815, EC 6.3.5.11). Catalysed by cobyrinic acid a,c-diamide synthase: HPT29_015785.

Cobalamin biosynthesis, aerobic, uroporphyrinogen III => precorrin 2 => cobyrinate a,c-diamide (module M00925, partly present):
1. Uroporphyrinogen III => Precorrin 2. Reaction R03194 (cysG, cobA), as in step 1 of module M00924.
2. Precorrin 2 => Precorrin 3A. S-Adenosyl-L-methionine + Precorrin 2 <=> S-Adenosyl-L-homocysteine + Precorrin 3A + H+ (R03948, EC 2.1.1.130). Catalysed by precorrin-2/cobalt-factor-2 C20-methyltransferase: HPT29_015745.
3. Precorrin 3A => Precorrin 3B. Precorrin 3A + Oxygen + NADH + H+ <=> Precorrin 3B + NAD+ + H2O (R05217, EC 1.14.13.83). Catalysed by precorrin-3B synthase: cobG (HPT29_015735).
4. Precorrin 3B => Precorrin 4. S-Adenosyl-L-methionine + Precorrin 3B <=> S-Adenosyl-L-homocysteine + Precorrin 4 (R05180, EC 2.1.1.131). Catalysed by precorrin-3B C17-methyltransferase / cobalt-factor III methyltransferase: cobJ.
5. Precorrin 4 => Precorrin 5. S-Adenosyl-L-methionine + Precorrin 4 <=> S-Adenosyl-L-homocysteine + Precorrin 5 (R05181, EC 2.1.1.133). Catalysed by precorrin-4/cobalt-precorrin-4 C11-methyltransferase: cobM.
6. Precorrin 5 => Precorrin 6X. Reaction R05219.
7. Precorrin 6X => Precorrin 6Y. Precorrin 6Y + NADP+ <=> Precorrin 6X + NADPH + H+ (R05150, EC 1.3.1.54). Catalysed by precorrin-6A/cobalt-precorrin-6A reductase: HPT29_015755.
8. Precorrin 6Y => Precorrin 8X. 2 S-Adenosyl-L-methionine + Precorrin 6Y <=> 2 S-Adenosyl-L-homocysteine + Precorrin 8X + CO2 (R05149, EC 2.1.1.132). Catalysed by precorrin-6B C5,15-methyltransferase / cobalt-precorrin-6B C5,C15-methyltransferase: cbiE.
9. Precorrin 8X <=> Hydrogenobyrinate (R05177, EC 5.4.99.61). Catalysed by precorrin-8X/cobalt-precorrin-8 methylmutase: HPT29_015740.
10. Hydrogenobyrinate => Hydrogenobyrinate a,c diamide. Hydrogenobyrinate + 2 L-Glutamine + 2 ATP + 2 H2O <=> Hydrogenobyrinate a,c diamide + 2 Orthophosphate + 2 L-Glutamate + 2 ADP (R05224, EC 6.3.5.9). Catalysed by cobyrinic acid a,c-diamide synthase: HPT29_015785.
11. Hydrogenobyrinate a,c diamide => Cob(II)yrinate a,c diamide. Hydrogenobyrinate a,c diamide + Cobalt ion + ATP + H2O <=> Cob(II)yrinate a,c diamide + Orthophosphate + ADP + H+ (R05227, EC 6.6.1.2). Catalysed by cobaltochelatase CobN: cobN (HPT29_015730); cobaltochelatase CobS: cobS (HPT29_002510); cobaltochelatase CobT: cobT (HPT29_002515).

Heme biosynthesis, plants and bacteria, glutamate => heme (module M00121, partly present):
1. L-Glutamate => L-Glutamyl-tRNA(Glu). tRNA(Glu) + L-Glutamate + ATP <=> L-Glutamyl-tRNA(Glu) + Diphosphate + AMP (R05578, EC 6.1.1.17). Catalysed by glutamyl-tRNA synthetase: gltX (HPT29_012855), gltX (HPT29_016860).
2. L-Glutamyl-tRNA(Glu) => (S)-4-Amino-5-oxopentanoate. Reaction R04109.
3. (S)-4-Amino-5-oxopentanoate => 5-Aminolevulinate. Reaction R02272.
4. 5-Aminolevulinate => Porphobilinogen. 2 5-Aminolevulinate <=> Porphobilinogen + 2 H2O (R00036, EC 4.2.1.24). Catalysed by porphobilinogen synthase: hemB (HPT29_012550).
5. Porphobilinogen => Hydroxymethylbilane. 4 Porphobilinogen + H2O <=> Hydroxymethylbilane + 4 Ammonia (R00084, EC 2.5.1.61). Catalysed by hydroxymethylbilane synthase: hemC (HPT29_001955).
6. Hydroxymethylbilane => Uroporphyrinogen III. Hydroxymethylbilane <=> Uroporphyrinogen III + H2O (R03165, EC 4.2.1.75). Catalysed by uroporphyrinogen-III synthase: HPT29_001960, HPT29_011775.
7. Uroporphyrinogen III => Coproporphyrinogen III. Uroporphyrinogen III <=> Coproporphyrinogen III + 4 CO2 (R03197, EC 4.1.1.37). Catalysed by uroporphyrinogen decarboxylase: hemE (HPT29_001120).
8. Coproporphyrinogen III => Protoporphyrinogen IX. Coproporphyrinogen III + Oxygen <=> Protoporphyrinogen IX + 2 CO2 + 2 H2O (R03220, EC 1.3.3.3). Catalysed by coproporphyrinogen III oxidase: hemF (HPT29_006420). Alternatively: Coproporphyrinogen III + 2 S-Adenosyl-L-methionine <=> Protoporphyrinogen IX + 2 CO2 + 2 L-Methionine + 2 5'-Deoxyadenosine (R06895, EC 1.3.98.3). Catalysed by oxygen-independent coproporphyrinogen III oxidase: hemN (HPT29_013380).
9. Protoporphyrinogen IX => Protoporphyrin. Protoporphyrinogen IX + 3 Acceptor <=> Protoporphyrin + 3 Reduced acceptor (R12605, EC 1.3.99.-). Catalysed by protoporphyrinogen IX oxidase: hemJ (HPT29_001125).
10. Protoporphyrin => Heme. Protoporphyrin + Fe2+ <=> Heme + 2 H+ (R00310, EC 4.98.1.1). Catalysed by protoporphyrin/coproporphyrin ferrochelatase: hemH (HPT29_022110).

Cobalamin biosynthesis, cobyrinate a,c-diamide => cobalamin (module M00122, partly present):
1. Cob(II)yrinate a,c diamide => Adenosyl cobyrinate a,c diamide. 2 ATP + 2 Cob(II)yrinate a,c diamide + [Reduced NADPH---hemoprotein reductase] <=> 2 Triphosphate + 2 Adenosyl cobyrinate a,c diamide + [Oxidized NADPH---hemoprotein reductase] (R12184, EC 2.5.1.17). Catalysed by cob(I)alamin adenosyltransferase: HPT29_022460; cob(I)alamin adenosyltransferase: cobO (HPT29_015710).
2. Adenosyl cobyrinate a,c diamide => Adenosyl cobyrinate hexaamide. Adenosyl cobyrinate a,c diamide + 4 L-Glutamine + 4 ATP + 4 H2O <=> Adenosyl cobyrinate hexaamide + 4 L-Glutamate + 4 Orthophosphate + 4 ADP (R05225, EC 6.3.5.10). Catalysed by adenosylcobyric acid synthase: HPT29_015705.
3. Adenosyl cobyrinate hexaamide => Adenosyl cobinamide. ATP + Adenosyl cobyrinate hexaamide + (R)-1-Aminopropan-2-ol <=> ADP + Orthophosphate + Adenosyl cobinamide (R07302, EC 6.3.1.10). Catalysed by cobalamin biosynthesis protein CobC: cobD (HPT29_015695); adenosylcobinamide-phosphate synthase: cbiB (HPT29_015700).
4. Adenosyl cobinamide => Adenosyl cobinamide phosphate. Adenosyl cobinamide + ATP <=> Adenosyl cobinamide phosphate + ADP (R05221, EC 2.7.1.156). Catalysed by adenosylcobinamide kinase / adenosylcobinamide-phosphate guanylyltransferase: cobU (HPT29_021550). Alternatively: Adenosyl cobinamide + GTP <=> Adenosyl cobinamide phosphate + GDP (R06558, EC 2.7.1.156). Catalysed by adenosylcobinamide kinase / adenosylcobinamide-phosphate guanylyltransferase: cobU.
* Alternative to steps 3-4: Adenosyl cobyrinate hexaamide => Adenosyl cobinamide phosphate. Adenosyl cobyrinate hexaamide + D-1-Aminopropan-2-ol O-phosphate + ATP <=> Adenosyl cobinamide phosphate + ADP + Orthophosphate (R06529, EC 6.3.1.10). Catalysed by cobalamin biosynthesis protein CobC: cobD; adenosylcobinamide-phosphate synthase: cbiB.
5. Adenosyl cobinamide phosphate => Adenosine-GDP-cobinamide. Adenosyl cobinamide phosphate + GTP <=> Adenosine-GDP-cobinamide + Diphosphate (R05222, EC 2.7.7.62). Catalysed by adenosylcobinamide kinase / adenosylcobinamide-phosphate guanylyltransferase: cobU.
6. New starting compound: Dimethylbenzimidazole => N1-(5-Phospho-alpha-D-ribosyl)-5,6-dimethylbenzimidazole. Nicotinate D-ribonucleotide + Dimethylbenzimidazole <=> Nicotinate + N1-(5-Phospho-alpha-D-ribosyl)-5,6-dimethylbenzimidazole + H+ (R04148, EC 2.4.2.21). Catalysed by nicotinate-nucleotide--dimethylbenzimidazole phosphoribosyltransferase: cobT (HPT29_016985).
7. N1-(5-Phospho-alpha-D-ribosyl)-5,6-dimethylbenzimidazole => alpha-Ribazole. Reaction R04594.
8. Adenosine-GDP-cobinamide + alpha-Ribazole => Cobamide coenzyme. Cobamide coenzyme + GMP <=> Adenosine-GDP-cobinamide + alpha-Ribazole (R05223, EC 2.7.8.26). Catalysed by adenosylcobinamide-GDP ribazoletransferase: cobS (HPT29_016990).

Riboflavin biosynthesis, plants and bacteria, GTP => riboflavin/FMN/FAD (module M00125, partly present):
1. GTP => 2,5-Diamino-6-(5-phospho-D-ribosylamino)pyrimidin-4(3H)-one. GTP + 4 H2O <=> Formate + 2,5-Diamino-6-(5-phospho-D-ribosylamino)pyrimidin-4(3H)-one + 2 Orthophosphate (R00425, EC 3.5.4.25). Catalysed by GTP cyclohydrolase II: ribA (HPT29_023985), ribA (HPT29_027970); 3,4-dihydroxy 2-butanone 4-phosphate synthase / GTP cyclohydrolase II: ribB (HPT29_018840).
2. 2,5-Diamino-6-(5-phospho-D-ribosylamino)pyrimidin-4(3H)-one => 5-Amino-6-(5'-phosphoribosylamino)uracil. 2,5-Diamino-6-(5-phospho-D-ribosylamino)pyrimidin-4(3H)-one + H2O <=> 5-Amino-6-(5'-phosphoribosylamino)uracil + Ammonia (R03459, EC 3.5.4.26). Catalysed by diaminohydroxyphosphoribosylaminopyrimidine deaminase / 5-amino-6-(5-phosphoribosylamino)uracil reductase: ribD (HPT29_012580).
3. 5-Amino-6-(5'-phosphoribosylamino)uracil => 5-Amino-6-(5'-phospho-D-ribitylamino)uracil. 5-Amino-6-(5'-phospho-D-ribitylamino)uracil + NADP+ <=> 5-Amino-6-(5'-phosphoribosylamino)uracil + NADPH + H+ (R03458, EC 1.1.1.193). Catalysed by diaminohydroxyphosphoribosylaminopyrimidine deaminase / 5-amino-6-(5-phosphoribosylamino)uracil reductase: ribD.
4. 5-Amino-6-(5'-phospho-D-ribitylamino)uracil => 5-Amino-6-(1-D-ribitylamino)uracil. Reaction R07280.
5. New starting compound: D-Ribulose 5-phosphate => L-3,4-Dihydroxybutan-2-one 4-phosphate. D-Ribulose 5-phosphate <=> L-3,4-Dihydroxybutan-2-one 4-phosphate + Formate (R07281, EC 4.1.99.12). Catalysed by 3,4-dihydroxy 2-butanone 4-phosphate synthase / GTP cyclohydrolase II: ribB.
6. 5-Amino-6-(1-D-ribitylamino)uracil + L-3,4-Dihydroxybutan-2-one 4-phosphate => 6,7-Dimethyl-8-(D-ribityl)lumazine. 5-Amino-6-(1-D-ribitylamino)uracil + L-3,4-Dihydroxybutan-2-one 4-phosphate <=> 6,7-Dimethyl-8-(D-ribityl)lumazine + 2 H2O + Orthophosphate (R04457, EC 2.5.1.78). Catalysed by 6,7-dimethyl-8-ribityllumazine synthase: ribH (HPT29_012595).
7. 6,7-Dimethyl-8-(D-ribityl)lumazine => Riboflavin. 2 6,7-Dimethyl-8-(D-ribityl)lumazine <=> Riboflavin + 5-Amino-6-(1-D-ribitylamino)uracil (R00066, EC 2.5.1.9). Catalysed by riboflavin synthase: HPT29_012585.
8. Riboflavin => FMN. ATP + Riboflavin <=> ADP + FMN (R00549, EC 2.7.1.26). Catalysed by riboflavin kinase / FMN adenylyltransferase: HPT29_020015.
9. FMN => FAD. ATP + FMN <=> Diphosphate + FAD (R00161, EC 2.7.7.2). Catalysed by riboflavin kinase / FMN adenylyltransferase: HPT29_020015.

Pimeloyl-ACP biosynthesis, BioC-BioH pathway, malonyl-ACP => pimeloyl-ACP (module M00572, partly present):
1. Malonyl-[acyl-carrier protein] => Malonyl-[acp] methyl ester. Reaction R09543.
2. Malonyl-[acp] methyl ester => 3-Ketoglutaryl-[acp] methyl ester. Malonyl-[acp] methyl ester + Malonyl-[acyl-carrier protein] <=> 3-Ketoglutaryl-[acp] methyl ester + CO2 + Acyl-carrier protein (R10115, EC 2.3.1.179, 2.3.1.41). Catalysed by 3-oxoacyl-[acyl-carrier-protein] synthase I: fabB (HPT29_000790); 3-oxoacyl-[acyl-carrier-protein] synthase II: HPT29_001665, HPT29_001670, fabF (HPT29_016035).
3. 3-Ketoglutaryl-[acp] methyl ester => 3-Hydroxyglutaryl-[acp] methyl ester. 3-Ketoglutaryl-[acp] methyl ester + NADPH + H+ <=> 3-Hydroxyglutaryl-[acp] methyl ester + NADP+ (R10116, EC 1.1.1.100). Catalysed by 3-oxoacyl-[acyl-carrier protein] reductase: HPT29_001675, HPT29_003445, HPT29_010375, fabG (HPT29_016045), HPT29_016185, HPT29_027790.
4. 3-Hydroxyglutaryl-[acp] methyl ester => Enoylglutaryl-[acp] methyl ester. 3-Hydroxyglutaryl-[acp] methyl ester <=> Enoylglutaryl-[acp] methyl ester + H2O (R10117, EC 4.2.1.59). Catalysed by 3-hydroxyacyl-[acyl-carrier-protein] dehydratase: HPT29_001660, fabZ (HPT29_012830).
5. Enoylglutaryl-[acp] methyl ester => Glutaryl-[acp] methyl ester. Enoylglutaryl-[acp] methyl ester + NADPH + H+ <=> Glutaryl-[acp] methyl ester + NADP+ (R10118, EC 1.3.1.10). Catalysed by enoyl-[acyl-carrier protein] reductase I: fabI (HPT29_000795), fabI (HPT29_014920), fabI (HPT29_018870).
6. Glutaryl-[acp] methyl ester => 3-Ketopimeloyl-[acp] methyl ester. Glutaryl-[acp] methyl ester + Malonyl-[acyl-carrier protein] <=> 3-Ketopimeloyl-[acp] methyl ester + CO2 + Acyl-carrier protein (R10119, EC 2.3.1.179, 2.3.1.41). Catalysed by 3-oxoacyl-[acyl-carrier-protein] synthase I: fabB; 3-oxoacyl-[acyl-carrier-protein] synthase II: HPT29_001665, HPT29_001670, fabF.
7. 3-Ketopimeloyl-[acp] methyl ester => 3-Hydroxypimeloyl-[acp] methyl ester. 3-Ketopimeloyl-[acp] methyl ester + NADPH + H+ <=> 3-Hydroxypimeloyl-[acp] methyl ester + NADP+ (R10120, EC 1.1.1.100). Catalysed by 3-oxoacyl-[acyl-carrier protein] reductase: HPT29_001675, HPT29_003445, HPT29_010375, fabG, HPT29_016185, HPT29_027790.
8. 3-Hydroxypimeloyl-[acp] methyl ester => Enoylpimeloyl-[acp] methyl ester. 3-Hydroxypimeloyl-[acp] methyl ester <=> Enoylpimeloyl-[acp] methyl ester + H2O (R10121, EC 4.2.1.59). Catalysed by 3-hydroxyacyl-[acyl-carrier-protein] dehydratase: HPT29_001660, fabZ.
9. Enoylpimeloyl-[acp] methyl ester => Pimeloyl-[acyl-carrier protein] methyl ester. Enoylpimeloyl-[acp] methyl ester + NADPH + H+ <=> Pimeloyl-[acyl-carrier protein] methyl ester + NADP+ (R10122, EC 1.3.1.10). Catalysed by enoyl-[acyl-carrier protein] reductase I: fabI.
10. Pimeloyl-[acyl-carrier protein] methyl ester => Pimeloyl-[acyl-carrier protein]. Reaction R09725.

De novo pyrimidine biosynthesis, glutamine (+ PRPP) => UMP (module M00051, partly present):
1. L-Glutamine => Carbamoyl phosphate. 2 ATP + L-Glutamine + HCO3- + H2O <=> 2 ADP + Orthophosphate + L-Glutamate + Carbamoyl phosphate (R00575, EC 6.3.5.5). Catalysed by carbamoyl-phosphate synthase large subunit: carB (HPT29_006890); carbamoyl-phosphate synthase small subunit: carA (HPT29_006940).
2. Carbamoyl phosphate => N-Carbamoyl-L-aspartate. Carbamoyl phosphate + L-Aspartate <=> Orthophosphate + N-Carbamoyl-L-aspartate (R01397, EC 2.1.3.2). Catalysed by aspartate carbamoyltransferase catalytic subunit: HPT29_012230.
3. N-Carbamoyl-L-aspartate => (S)-Dihydroorotate. (S)-Dihydroorotate + H2O <=> N-Carbamoyl-L-aspartate (R01993, EC 3.5.2.3). Catalysed by dihydroorotase: HPT29_010810, HPT29_011330, HPT29_012235, HPT29_018925.
4. (S)-Dihydroorotate => Orotate. (S)-Dihydroorotate + Quinone <=> Orotate + Hydroquinone (R01868, EC 1.3.5.2). Catalysed by dihydroorotate dehydrogenase: HPT29_021090.
5. Orotate + 5-Phospho-alpha-D-ribose 1-diphosphate => Orotidine 5'-phosphate. Orotidine 5'-phosphate + Diphosphate <=> Orotate + 5-Phospho-alpha-D-ribose 1-diphosphate (R01870, EC 2.4.2.10). Catalysed by orotate phosphoribosyltransferase: pyrE (HPT29_016075).
6. Orotidine 5'-phosphate => UMP. Orotidine 5'-phosphate <=> UMP + CO2 (R00965, EC 4.1.1.23). Catalysed by orotidine-5'-phosphate decarboxylase: pyrF (HPT29_005205).

Ubiquinone biosynthesis, prokaryotes, chorismate (+ polyprenyl-PP) => ubiquinol (module M00117, partly present):
1. Chorismate <=> 4-Hydroxybenzoate. Reaction R01302.
2. 4-Hydroxybenzoate + all-trans-Polyprenyl diphosphate => 4-Hydroxy-3-polyprenylbenzoate. all-trans-Polyprenyl diphosphate + 4-Hydroxybenzoate <=> 4-Hydroxy-3-polyprenylbenzoate + Diphosphate (R05000, EC 2.5.1.39). Catalysed by 4-hydroxybenzoate polyprenyltransferase: ubiA (HPT29_019880).
3. 4-Hydroxy-3-polyprenylbenzoate => 2-Polyprenylphenol. Reaction R04985.
4. 2-Polyprenylphenol => 2-Polyprenyl-6-hydroxyphenol. Reaction R08768.
5. 2-Polyprenyl-6-hydroxyphenol => 2-Polyprenyl-6-methoxyphenol. 2-Polyprenyl-6-hydroxyphenol + S-Adenosyl-L-methionine <=> 2-Polyprenyl-6-methoxyphenol + S-Adenosyl-L-homocysteine (R08769, EC 2.1.1.222). Catalysed by 2-polyprenyl-6-hydroxyphenyl methylase / 3-demethylubiquinone-9 3-methyltransferase: ubiG (HPT29_002990).
6. 2-Polyprenyl-6-methoxyphenol => 2-Methoxy-6-all-trans-polyprenyl-1,4-benzoquinol. 2-Polyprenyl-6-methoxyphenol + Oxygen <=> 2-Methoxy-6-all-trans-polyprenyl-1,4-benzoquinol + H2O (R12658, EC 1.14.13.-). Catalysed by 2-octaprenyl-6-methoxyphenol hydroxylase: HPT29_001290.
7. 2-Methoxy-6-all-trans-polyprenyl-1,4-benzoquinol => 5-Methoxy-2-methyl-3-(all-trans-polyprenyl)benzene-1,4-diol. S-Adenosyl-L-methionine + 2-Methoxy-6-all-trans-polyprenyl-1,4-benzoquinol <=> S-Adenosyl-L-homocysteine + 5-Methoxy-2-methyl-3-(all-trans-polyprenyl)benzene-1,4-diol (R09737, EC 2.1.1.201). Catalysed by demethylmenaquinone methyltransferase / 2-methoxy-6-polyprenyl-1,4-benzoquinol methylase: ubiE (HPT29_024725).
8. 5-Methoxy-2-methyl-3-(all-trans-polyprenyl)benzene-1,4-diol => 3-Demethylubiquinol. Reaction R12067.
9. 3-Demethylubiquinol => Ubiquinol. S-Adenosyl-L-methionine + 3-Demethylubiquinol <=> S-Adenosyl-L-homocysteine + Ubiquinol (R12657, EC 2.1.1.64). Catalysed by 2-polyprenyl-6-hydroxyphenyl methylase / 3-demethylubiquinone-9 3-methyltransferase: ubiG.

Pyridoxal phosphate biosynthesis, erythrose-4P => pyridoxal-P (module M00124, partly present):
1. D-Erythrose 4-phosphate <=> 4-Phospho-D-erythronate. Reaction R01825.
2. 4-Phospho-D-erythronate <=> 2-Oxo-3-hydroxy-4-phosphobutanoate. Reaction R04210.
3. 2-Oxo-3-hydroxy-4-phosphobutanoate <=> O-Phospho-4-hydroxy-L-threonine. O-Phospho-4-hydroxy-L-threonine + 2-Oxoglutarate <=> 2-Oxo-3-hydroxy-4-phosphobutanoate + L-Glutamate (R05085, EC 2.6.1.52). Catalysed by phosphoserine aminotransferase: HPT29_021650.
4. O-Phospho-4-hydroxy-L-threonine => 2-Amino-3-oxo-4-phosphonooxybutyrate. O-Phospho-4-hydroxy-L-threonine + NAD+ <=> 2-Amino-3-oxo-4-phosphonooxybutyrate + NADH + H+ (R05681, EC 1.1.1.262). Catalysed by 4-hydroxythreonine-4-phosphate dehydrogenase: HPT29_013540, pdxA (HPT29_016005).
5. 2-Amino-3-oxo-4-phosphonooxybutyrate => 3-Amino-2-oxopropyl phosphate. 2-Amino-3-oxo-4-phosphonooxybutyrate <=> 3-Amino-2-oxopropyl phosphate + CO2 (R07406, EC 1.1.1.262). Catalysed by 4-hydroxythreonine-4-phosphate dehydrogenase: HPT29_013540, pdxA.
6. 3-Amino-2-oxopropyl phosphate => Pyridoxine phosphate. 3-Amino-2-oxopropyl phosphate + 1-Deoxy-D-xylulose 5-phosphate <=> Pyridoxine phosphate + Orthophosphate + 2 H2O (R05838, EC 2.6.99.2). Catalysed by pyridoxine 5-phosphate synthase: HPT29_012465.
7. Pyridoxine phosphate => Pyridoxal phosphate. Pyridoxine phosphate + Oxygen <=> Hydrogen peroxide + Pyridoxal phosphate (R00278, EC 1.4.3.5). Catalysed by pyridoxamine 5'-phosphate oxidase: pdxH (HPT29_018885).

C1-unit interconversion, prokaryotes (module M00140, partly present):
1. Tetrahydrofolate => 5,10-Methylenetetrahydrofolate. 5,10-Methylenetetrahydrofolate + Glycine + H2O <=> Tetrahydrofolate + L-Serine (R00945, EC 2.1.2.1). Catalysed by glycine hydroxymethyltransferase: HPT29_012570.
2. 5,10-Methylenetetrahydrofolate <=> 5,10-Methenyltetrahydrofolate. 5,10-Methylenetetrahydrofolate + NADP+ <=> 5,10-Methenyltetrahydrofolate + NADPH (R01220, EC 1.5.1.5). Catalysed by methylenetetrahydrofolate dehydrogenase (NADP+) / methenyltetrahydrofolate cyclohydrolase: folD (HPT29_002290).
3. 5,10-Methenyltetrahydrofolate <=> 10-Formyltetrahydrofolate. 5,10-Methenyltetrahydrofolate + H2O <=> 10-Formyltetrahydrofolate + H+ (R01655, EC 3.5.4.9). Catalysed by methylenetetrahydrofolate dehydrogenase (NADP+) / methenyltetrahydrofolate cyclohydrolase: folD.
4. 10-Formyltetrahydrofolate => Tetrahydrofolate. Reaction R00943.

Further reactions:
* 4-Amino-5-hydroxymethyl-2-methylpyrimidine diphosphate + 2-(2-Carboxy-4-methylthiazol-5-yl)ethyl phosphate => Thiamin monophosphate. 4-Amino-5-hydroxymethyl-2-methylpyrimidine diphosphate + 2-(2-Carboxy-4-methylthiazol-5-yl)ethyl phosphate <=> Thiamin monophosphate + Diphosphate + CO2 (R10712, EC 2.5.1.3). Catalysed by thiamine-phosphate pyrophosphorylase: HPT29_021805.
* Thiamin monophosphate => Thiamin diphosphate. ATP + Thiamin monophosphate <=> ADP + Thiamin diphosphate (R00617, EC 2.7.4.16). Catalysed by thiamine-monophosphate kinase: thiL (HPT29_012605).
* Demethylmenaquinol => Menaquinol. Demethylmenaquinol + S-Adenosyl-L-methionine <=> Menaquinol + S-Adenosyl-L-homocysteine (R09736, EC 2.1.1.163). Catalysed by demethylmenaquinone methyltransferase / 2-methoxy-6-polyprenyl-1,4-benzoquinol methylase: ubiE.
* Coproporphyrin III => Fe-coproporphyrin III. Fe-coproporphyrin III + 2 H+ <=> Coproporphyrin III + Fe2+ (R11329, EC 4.99.1.9). Catalysed by protoporphyrin/coproporphyrin ferrochelatase: hemH.
* L-Tryptophan => L-Formylkynurenine. L-Tryptophan + Oxygen <=> L-Formylkynurenine (R00678, EC 1.13.11.11). Catalysed by tryptophan 2,3-dioxygenase: kynA (HPT29_019795).
* Nicotinate D-ribonucleotide => Deamino-NAD+. ATP + Nicotinate D-ribonucleotide <=> Diphosphate + Deamino-NAD+ (R03005, EC 2.7.7.18). Catalysed by nicotinate-nucleotide adenylyltransferase: HPT29_022550.
* Deamino-NAD+ => NAD+. ATP + Deamino-NAD+ + Ammonia <=> AMP + Diphosphate + NAD+ (R00189, EC 6.3.1.5). Catalysed by NAD+ synthase: HPT29_016865.
* D-Mannose 1-phosphate => GDP-mannose. GTP + D-Mannose 1-phosphate <=> Diphosphate + GDP-mannose (R00885, EC 2.7.7.13). Catalysed by mannose-1-phosphate guanylyltransferase: HPT29_013770.
* Glycine => 5-Aminolevulinate. Succinyl-CoA + Glycine <=> 5-Aminolevulinate + CoA + CO2 (R00830, EC 2.3.1.37). Catalysed by 5-aminolevulinate synthase: hemA (HPT29_020700), hemA (HPT29_027315).
* Sirohydrochlorin => Siroheme. Siroheme + 2 H+ <=> Fe2+ + Sirohydrochlorin (R02864, EC 4.99.1.4). Catalysed by uroporphyrin-III C-methyltransferase / precorrin-2 dehydrogenase / sirohydrochlorin ferrochelatase: cysG.
* Dihydropteroate => Dihydrofolate. ATP + Dihydropteroate + L-Glutamate <=> ADP + Orthophosphate + Dihydrofolate (R02237, EC 6.3.2.12, 6.3.2.17). Catalysed by dihydrofolate synthase / folylpolyglutamate synthase: HPT29_024580.
* Dihydrofolate <=> Tetrahydrofolate. Tetrahydrofolate + NAD+ <=> Dihydrofolate + NADH + H+ (R00936, EC 1.5.1.3). Catalysed by dihydrofolate reductase: HPT29_007620.
* Dihydrofolate <=> Tetrahydrofolate. Tetrahydrofolate + NADP+ <=> Dihydrofolate + NADPH + H+ (R00939, EC 1.5.1.3). Catalysed by dihydrofolate reductase: HPT29_007620.
* D-Glucose 1-phosphate => UDP-glucose. UTP + D-Glucose 1-phosphate <=> Diphosphate + UDP-glucose (R00289, EC 2.7.7.9). Catalysed by UTP--glucose-1-phosphate uridylyltransferase: HPT29_018000, HPT29_022090.
* UDP-glucose => UDP-glucuronate. UDP-glucose + H2O + 2 NAD+ <=> UDP-glucuronate + 2 NADH + 2 H+ (R00286, EC 1.1.1.22). Catalysed by UDPglucose 6-dehydrogenase: HPT29_017580, HPT29_018030.
* L-Gulonate => L-Gulono-1,4-lactone. L-Gulono-1,4-lactone + H2O <=> L-Gulonate (R02933, EC 3.1.1.17). Catalysed by gluconolactonase: HPT29_008375, HPT29_024630, HPT29_026845.
* 2-Dehydropantoate => (R)-Pantoate. (R)-Pantoate + NADP+ <=> 2-Dehydropantoate + NADPH + H+ (R02472, EC 1.1.1.169). Catalysed by 2-dehydropantoate 2-reductase: HPT29_011600, HPT29_017940, HPT29_025945.
* L-Valine <=> 3-Methyl-2-oxobutanoic acid. L-Valine + 2-Oxoglutarate <=> 3-Methyl-2-oxobutanoic acid + L-Glutamate (R01214, EC 2.6.1.42). Catalysed by branched-chain amino acid aminotransferase: HPT29_006650, HPT29_017505.
* 3-Aminopropanal => beta-Alanine. 3-Aminopropanal + NAD+ + H2O <=> beta-Alanine + NADH + H+ (R00904, EC 1.2.1.3). Catalysed by aldehyde dehydrogenase (NAD+): HPT29_016180.
* Phylloquinone => Phylloquinol. Phylloquinone + NADH + H+ <=> Phylloquinol + NAD+ (R03816, EC 1.6.5.2). Catalysed by NAD(P)H dehydrogenase (quinone): wrbA (HPT29_012515), wrbA (HPT29_019020).
* Heme => Heme O. Heme + H2O + trans,trans-Farnesyl diphosphate <=> Heme O + Diphosphate (R07411, EC 2.5.1.141). Catalysed by heme o synthase: HPT29_019320.
* Heme O => Heme A. Heme O + H2O + 2 Acceptor <=> Heme A + 2 Reduced acceptor (R07412, EC 1.17.99.9). Catalysed by heme a synthase: HPT29_014335.
* GTP => 7,8-Dihydroneopterin 3'-triphosphate. GTP + H2O <=> 7,8-Dihydroneopterin 3'-triphosphate + Formate (R00424, EC 3.5.4.16). Catalysed by GTP cyclohydrolase IA: folE (HPT29_008995).
* 7,8-Dihydroneopterin 3'-triphosphate => 6-Pyruvoyltetrahydropterin. 7,8-Dihydroneopterin 3'-triphosphate <=> 6-Pyruvoyltetrahydropterin + Triphosphate (R04286, EC 4.2.3.12). Catalysed by 6-pyruvoyltetrahydropterin/6-carboxytetrahydropterin synthase: HPT29_000325.
* 4-Methyl-5-(2-phosphooxyethyl)thiazole + 4-Amino-5-hydroxymethyl-2-methylpyrimidine diphosphate => Thiamin monophosphate. 4-Amino-5-hydroxymethyl-2-methylpyrimidine diphosphate + 4-Methyl-5-(2-phosphooxyethyl)thiazole <=> Diphosphate + Thiamin monophosphate (R03223, EC 2.5.1.3). Catalysed by thiamine-phosphate pyrophosphorylase: HPT29_021805.
* Menaquinone => Menaquinol. Menaquinone + H+ + NADH <=> Menaquinol + NAD+ (R02964, EC 1.6.5.2). Catalysed by NAD(P)H dehydrogenase (quinone): wrbA.
* NAD+ => NADP+. ATP + NAD+ <=> ADP + NADP+ (R00104, EC 2.7.1.23). Catalysed by NAD+ kinase: HPT29_009075.
* Dihydrofolate <=> Folate. Dihydrofolate + NAD+ <=> Folate + NADH + H+ (R02235, EC 1.5.1.3). Catalysed by dihydrofolate reductase: HPT29_007620.
* Folate => Tetrahydrofolate. Tetrahydrofolate + 2 NAD+ <=> Folate + 2 NADH + 2 H+ (R00937, EC 1.5.1.3). Catalysed by dihydrofolate reductase: HPT29_007620.
* Tetrahydrofolate <=> THF-L-glutamate. ATP + Tetrahydrofolate + L-Glutamate <=> ADP + Orthophosphate + THF-L-glutamate (R00942, EC 6.3.2.17). Catalysed by dihydrofolate synthase / folylpolyglutamate synthase: HPT29_024580.
* Folate => Tetrahydrofolate. Tetrahydrofolate + 2 NADP+ <=> Folate + 2 NADPH + 2 H+ (R00940, EC 1.5.1.3). Catalysed by dihydrofolate reductase: HPT29_007620.
* Dihydrofolate <=> Folate. Dihydrofolate + NADP+ <=> Folate + NADPH + H+ (R02236, EC 1.5.1.3). Catalysed by dihydrofolate reductase: HPT29_007620.
* UDP-glucuronate <=> UDP-D-galacturonate (R01385, EC 5.1.3.6). Catalysed by UDP-glucuronate 4-epimerase: HPT29_000545.
* Enzyme N6-(dihydrolipoyl)lysine <=> Enzyme N6-(lipoyl)lysine. Enzyme N6-(dihydrolipoyl)lysine + NAD+ <=> Enzyme N6-(lipoyl)lysine + NADH + H+ (R07618, EC 1.8.1.4). Catalysed by dihydrolipoyl dehydrogenase: lpdA (HPT29_002370), lpdA (HPT29_004180), lpdA (HPT29_012990).
* Pyridoxal <=> Pyridoxal phosphate. ATP + Pyridoxal <=> ADP + Pyridoxal phosphate (R00174, EC 2.7.1.35). Catalysed by pyridoxine kinase: pdxY (HPT29_007725).
* L-Methionine => S-Adenosyl-L-methionine. Orthophosphate + Diphosphate + S-Adenosyl-L-methionine <=> ATP + L-Methionine + H2O (R00177, EC 2.5.1.6). Catalysed by S-adenosylmethionine synthetase: metK (HPT29_000910).
* Nicotinamide => Nicotinate. Nicotinamide + H2O <=> Nicotinate + Ammonia (R01268, EC 3.5.1.19). Catalysed by nicotinamidase/pyrazinamidase: HPT29_013845.
* Nicotinate => Nicotinate D-ribonucleotide. Nicotinate D-ribonucleotide + Diphosphate + ADP + Orthophosphate <=> Nicotinate + 5-Phospho-alpha-D-ribose 1-diphosphate + ATP + H2O + H+ (R01724, EC 6.3.4.21). Catalysed by nicotinate phosphoribosyltransferase: pncB (HPT29_006290).
* Cob(I)alamin => Cobamide coenzyme. ATP + Cob(I)alamin <=> Triphosphate + Cobamide coenzyme (R01492, EC 2.5.1.17). Catalysed by cob(I)alamin adenosyltransferase: HPT29_022460; cob(I)alamin adenosyltransferase: cobO.
* Pyridoxine <=> Pyridoxine phosphate. ATP + Pyridoxine <=> ADP + Pyridoxine phosphate (R01909, EC 2.7.1.35). Catalysed by pyridoxine kinase: pdxY.
* 3-(4-Hydroxyphenyl)pyruvate => Homogentisate. 3-(4-Hydroxyphenyl)pyruvate + Oxygen <=> Homogentisate + CO2 (R02521, EC 1.13.11.27). Catalysed by 4-hydroxyphenylpyruvate dioxygenase: hppD (HPT29_016115).
* L-Cysteine => [Enzyme]-S-sulfanylcysteine. [Enzyme]-cysteine + L-Cysteine <=> [Enzyme]-S-sulfanylcysteine + L-Alanine (R07460, EC 2.8.1.7). Catalysed by cysteine desulfurase: HPT29_014600.
* 7,8-Dihydrobiopterin => Tetrahydrobiopterin. Tetrahydrobiopterin + NADP+ <=> 7,8-Dihydrobiopterin + NADPH + H+ (R11765, EC 1.5.1.3). Catalysed by dihydrofolate reductase: HPT29_007620.
* THF-polyglutamate <=> THF-polyglutamate. ATP + THF-polyglutamate(n) + L-Glutamate <=> ADP + Orthophosphate + THF-polyglutamate(n+1) (R04241, EC 6.3.2.17). Catalysed by dihydrofolate synthase / folylpolyglutamate synthase: HPT29_024580.

Modules complete in this genome:
* Adenine ribonucleotide biosynthesis, IMP => ADP,ATP (M00049)
* Pyrimidine ribonucleotide biosynthesis, UMP => UDP/UTP,CDP/CTP (M00052)
* Glutathione biosynthesis, glutamate => glutathione (M00118)
* Coenzyme A biosynthesis, pantothenate => CoA (M00120)
* Lipoic acid biosynthesis, plants and bacteria, octanoyl-ACP => dihydrolipoyl-E2/H (M00881)
* Molybdenum cofactor biosynthesis, GTP => molybdenum cofactor (M00880)
